One subsystem of Path2Models BMID000000140553, a genome-scale metabolic model of Bacillus megaterium (strain ATCC 12872 / QMB1551): 21 reactions and 21 genes.
The model assigns no subsystems; reactions are grouped by the KEGG pathway of their KEGG reaction, so a group may be only a fragment of its pathway. Arrows are two-way because the pipeline did not curate directions.

1. 4-(2-carboxyphenyl)-4-oxobutanoyl-CoA dehydratase (cyclizing), EC 4.1.3.36
   H2O + 1,4-dihydroxy-2-naphthoyl-CoA(4-) <=> H(+) + 4-(2'-carboxyphenyl)-4-oxobutyryl-CoA  (intracellular)
   Genes: BMQ_4889 or MetaCyc_GHSY_4889_MONOMER

2. O-Succinylbenzoate:CoA ligase (AMP-forming), EC 6.2.1.26
   diphosphate(3-) + AMP + 4-(2'-carboxyphenyl)-4-oxobutyryl-CoA <=> CoA + 2-succinatobenzoate + ATP  (intracellular)
   Genes: BMQ_4888 or MetaCyc_GHSY_4888_MONOMER

3. (1R,6R)-6-hydroxy-2-succinylcyclohexa-2,4-diene-1-carboxylate hydrolyase (2-succinylbenzoate-forming), EC 4.2.1.113
   2-succinatobenzoate + H2O <=> (1R,6R)-2-(3-carboxylatopropanoyl)-6-hydroxycyclohexa-2,4-diene-1-carboxylate  (intracellular)
   Genes: BMQ_1069 or BMQ_4887 or MetaCyc_GHSY_4887_MONOMER

4. 2-succinyl-6-hydroxy-2,4-cyclohexadiene-1-carboxylate synthase, EC 4.2.99.20
   (1R,6R)-2-(3-carboxylatopropanoyl)-6-hydroxycyclohexa-2,4-diene-1-carboxylate + pyruvate <=> 2-succinyl-5-enolpyruvyl-6-hydroxy-3-cyclohexene-1-carboxylate  (intracellular)
   Genes: BMQ_4890 or MetaCyc_GHSY_4890_MONOMER

5. 2-succinyl-5-enolpyruvyl-6-hydroxy-3-cyclohexene-1-carboxylate synthase, EC 2.2.1.9
   H(+) + 2-oxoglutarate + isochorismate(2-) <=> CO(2) + 2-succinyl-5-enolpyruvyl-6-hydroxy-3-cyclohexene-1-carboxylate  (intracellular)
   Genes: BMQ_4891 or MetaCyc_GHSY_4891_MONOMER

6. 4-hydroxy-3-polyprenylbenzoate carboxy-lyase, EC 4.1.1.-
   H(+) + 4-Hydroxy-3-polyprenylbenzoate <=> CO(2) + 2-Polyprenylphenol  (intracellular)
   Genes: BMQ_2640

7. 3-octaprenyl-4-hydroxybenzoate carboxy-lyase, EC 4.1.1.-
   H(+) + 4-hydroxy-3-octaprenylbenzoate <=> CO(2) + 2-octaprenylphenol  (intracellular)
   Genes: BMQ_2640 or MetaCyc_GHSY_2639_MONOMER or MetaCyc_GHSY_2640_MONOMER

8. R04987, EC 1.14.13.-
   3-(all-trans-octaprenyl)benzene-1,2-diol + H2O + NADP(+) <=> H(+) + 2-octaprenylphenol + dioxygen + NADPH  (intracellular)

9. all-trans-polyprenyl diphosphate:1,4-dihydroxy-2-naphthoate polyprenyltransferase, EC 2.5.1.74
   1,4-dihydroxy-2-naphthoate + all-trans-Octaprenyl diphosphate <=> diphosphate(3-) + CO(2) + 2-Demethylmenaquinone  (intracellular)
   Genes: BMQ_2263

10. S-adenosyl-L-methione:demethylmenaquinone methyltransferase, EC 2.1.1.163
   H(+) + S-adenosyl-L-homocysteine + Menaquinone <=> S-adenosyl-L-methionine + 2-Demethylmenaquinone  (intracellular)
   Genes: BMQ_4329

11. R06859, EC 2.1.1.163
   H(+) + Phylloquinone + S-adenosyl-L-homocysteine <=> S-adenosyl-L-methionine + demethylphylloquinone  (intracellular)
   Genes: BMQ_4329

12. R06858, EC 2.5.1.-
   1,4-dihydroxy-2-naphthoate + Phytyl diphosphate <=> diphosphate(3-) + CO(2) + demethylphylloquinone  (intracellular)
   Genes: BMQ_2263

13. all-trans-octaprenyl-diphosphate:4-hydroxybenzoate 3-octaprenyltransferase, EC 2.5.1.-, 2.5.1.39
   4-hydroxybenzoate + all-trans-Octaprenyl diphosphate <=> diphosphate(3-) + 4-hydroxy-3-octaprenylbenzoate  (intracellular)

14. R08774, EC 2.1.1.201
   S-adenosyl-L-homocysteine + 2-Polyprenyl-3-methyl-6-methoxy-1,4-benzoquinone <=> S-adenosyl-L-methionine + 2-Polyprenyl-6-methoxy-1,4-benzoquinone  (intracellular)
   Genes: BMQ_4329

15. methyltransferase, EC 2.1.1.163, 2.1.1.201
   H(+) + S-adenosyl-L-homocysteine + 2-Octaprenyl-3-methyl-6-methoxy-1,4-benzoquinone <=> S-adenosyl-L-methionine + 6-methoxy-2-octaprenyl-1,4-benzoquinone  (intracellular)
   Genes: BMQ_4329

16. S-adenosyl-L-methionine:3-(all-trans-octaprenyl)benzene-1,2-diol 2-O-methyltransferase, EC 2.1.1.222, 2.1.1.64
   H(+) + 2-methoxy-6-(all-trans-octaprenyl)phenol + S-adenosyl-L-homocysteine <=> S-adenosyl-L-methionine + 3-(all-trans-octaprenyl)benzene-1,2-diol  (intracellular)

17. chorismate hydroxymutase, EC 5.4.4.2, 5.4.99.6
   chorismate(2-) <=> isochorismate(2-)  (intracellular)
   Genes: BMQ_4892 or MetaCyc_GHSY_4892_MONOMER

18. NADH:menaquinone oxidoreductase, EC 1.6.5.2
   H(+) + NADH(2-) + Menaquinone <=> NAD(+) + Menaquinol  (intracellular)
   Genes: BMQ_3657

19. NADH:phylloquinone oxidoreductase, EC 1.6.5.2
   H(+) + NADH(2-) + Phylloquinone <=> phyllohydroquinone + NAD(+)  (intracellular)
   Genes: BMQ_3657

20. L-tyrosine:2-oxoglutarate aminotransferase, EC 2.6.1.1, 2.6.1.5, 2.6.1.57, 2.6.1.9
   2-oxoglutarate + L-tyrosine zwitterion <=> 3-(4-hydroxyphenyl)pyruvate + L-glutamate  (intracellular)
   Genes: BMQ_1397 or BMQ_4317

21. 1,4-dihydroxy-2-naphthoyl-CoA hydrolase, EC 3.1.2.28
   H2O + 1,4-dihydroxy-2-naphthoyl-CoA(4-) <=> H(+) + CoA + 1,4-dihydroxy-2-naphthoate  (intracellular)

Subsystem: Ubiquinone and other terpenoid-quinone biosynthesis